One subsystem of bsubtilis (hollowjellyfish0405/GEM-Analysis-gapseq-AlphaGEM-Zebrafish), a genome-scale metabolic model of an organism or community that the file does not name: 3 reactions and 4 genes.

1. Acetyl-CoA:acetyl-CoA C-acetyltransferase, EC 2.3.1.16, 2.3.1.9
   2 Acetyl-CoA <=> CoA + Acetoacetyl-CoA  (cytosol)
   Genes: sp_O32177_O32177 or sp_P45855_P45855

2. butanoyl-CoA:acetyl-CoA C-butanoyltransferase, EC 2.3.1.9, 2.3.1.16
   Acetyl-CoA + Butyryl-CoA <=> CoA + 3-Oxohexanoyl-CoA  (cytosol)
   Genes: (sp_O32177_O32177 and sp_P45855_P45855) or sp_O07618_O07618

3. ATP:(R)-glycerate 2-phosphotransferase, EC 2.7.1.165
   ATP + Glycerate => H+ + ADP + 2-Phospho-D-glycerate  (cytosol)
   Genes: sp_P42100_P42100

Genes: sp_O32177_O32177, sp_P45855_P45855, sp_O07618_O07618, sp_P42100_P42100

Subsystem: 2-deoxy-D-ribose degradation II